One subsystem of 504.11 (emmamglass/Bacterial_Pathogens_GENRE_Database), a genome-scale metabolic model of Kingella kingae: 7 reactions and 11 genes.
The model file names no subsystems; reactions are grouped by the subsystem or pathway that their identifiers have in BiGG, VMH, KEGG or MetaCyc, so a group may be only a fragment of its pathway.
Identifiers like kki:KKKWG1_0875 are KEGG genes, often of other species, which seem to stand in for this genome's matching genes.

1. Hexokinase, EC 2.7.1.1, 2.7.1.2
   D-Glucose + ATP <-> D-glucose-6-phosphate + ADP + H+  (cytosol)
   Genes: kki:KKKWG1_0875 or upi:EJG51_007175

2. Myo-Inositol-1(Or 4)-Monophosphatase, EC 3.1.3.25
   Inositol 3-phosphate + H2O -> Phosphate + L-Inositol  (cytosol)
   Genes: kki:KKKWG1_0142 or kki:KKKWG1_1193

3. Dttp:Alpha-D-Glucose-1-Phosphate Thymidylyltransferase, EC 2.7.7.24
   Glucose-1-phosphate + TTP <-> PPi + dTDPglucose  (cytosol)
   Genes: kki:KKKWG1_1236

4. Dtdp-Glucose 4,6-Dehydratase, EC 4.2.1.46
   dTDPglucose -> H2O + dTDP-4-oxo-6-deoxy-D-glucose  (cytosol)
   Genes: aii:E4K63_02220 or kki:KKKWG1_1131

5. dTDP-4-dehydro-6-deoxy-D-glucose 3,5-epimerase, EC 5.1.3.13
   dTDP-4-oxo-6-deoxy-D-glucose <-> dTDP-4-oxo-L-rhamnose  (cytosol)
   Genes: kki:KKKWG1_1237

6. Dtdp-4-Dehydrorhamnose Reductase, EC 1.1.1.133
   dTDP-4-oxo-L-rhamnose + NADPH + H+ <-> dTDP-rhamnose + NADP  (cytosol)
   Genes: kki:KKKWG1_0890 or kki:KKKWG1_1235

7. ATP:streptomycin 6-phosphotransferase, EC 2.7.1.72
   Streptomycin + ATP <-> Streptomycin 6-phosphate + ADP + H+  (cytosol)
   Genes: esl:O3K_00460

Genes: kki:KKKWG1_0875, upi:EJG51_007175, kki:KKKWG1_0890, kki:KKKWG1_1235, kki:KKKWG1_1237, kki:KKKWG1_0142, kki:KKKWG1_1193, kki:KKKWG1_1236, esl:O3K_00460, aii:E4K63_02220, kki:KKKWG1_1131

Subsystem: Streptomycin biosynthesis